# Carbon metabolism - Bradyrhizobium betae
KEGG pathway bbet01200
Organism: Bradyrhizobium betae (Prokaryotes > Bacteria > Alphaproteobacteria > Bradyrhizobium)
Projected from a reference pathway through KEGG orthologs, so not all of it need apply to this organism.
Class: Pathway map

Reductive pentose phosphate cycle (Calvin cycle) (module M00165, complete in this genome)
(1) CO2 + D-Ribulose 1,5-bisphosphate => 3-Phospho-D-glycerate. D-Ribulose 1,5-bisphosphate + CO2 + H2O <=> 2 3-Phospho-D-glycerate (R00024, EC 4.1.1.39). Catalysed by ribulose-bisphosphate carboxylase large chain: F8237_06905; ribulose-bisphosphate carboxylase small chain: F8237_06900.
(2) 3-Phospho-D-glycerate <=> 3-Phospho-D-glyceroyl phosphate. ATP + 3-Phospho-D-glycerate <=> ADP + 3-Phospho-D-glyceroyl phosphate (R01512, EC 2.7.2.3). Catalysed by phosphoglycerate kinase: F8237_20380.
(3) 3-Phospho-D-glyceroyl phosphate <=> D-Glyceraldehyde 3-phosphate. D-Glyceraldehyde 3-phosphate + Orthophosphate + NAD+ <=> 3-Phospho-D-glyceroyl phosphate + NADH + H+ (R01061, EC 1.2.1.12). Catalysed by glyceraldehyde 3-phosphate dehydrogenase (phosphorylating): gap (F8237_20385).
(4) D-Glyceraldehyde 3-phosphate <=> Glycerone phosphate (R01015, EC 5.3.1.1). Catalysed by triosephosphate isomerase (TIM): F8237_31615.
(5) D-Glyceraldehyde 3-phosphate + Glycerone phosphate <=> D-Fructose 1,6-bisphosphate. D-Fructose 1,6-bisphosphate <=> Glycerone phosphate + D-Glyceraldehyde 3-phosphate (R01068, EC 4.1.2.13). Catalysed by fructose-bisphosphate aldolase, class I: F8237_20365; fructose-bisphosphate aldolase, class II: F8237_06910, F8237_20375.
(6) D-Fructose 1,6-bisphosphate => D-Fructose 6-phosphate. D-Fructose 1,6-bisphosphate + H2O <=> D-Fructose 6-phosphate + Orthophosphate (R00762, EC 3.1.3.11). Catalysed by fructose-1,6-bisphosphatase I: F8237_06925; fructose-1,6-bisphosphatase II / sedoheptulose-1,7-bisphosphatase: glpX (F8237_34220).
(7) D-Fructose 6-phosphate + D-Glyceraldehyde 3-phosphate <=> D-Erythrose 4-phosphate + D-Xylulose 5-phosphate (R01067, EC 2.2.1.1). Catalysed by transketolase: tkt (F8237_06915), tkt (F8237_20390), F8237_26280, F8237_26285.
(8) D-Erythrose 4-phosphate + Glycerone phosphate => Sedoheptulose 1,7-bisphosphate. Sedoheptulose 1,7-bisphosphate <=> Glycerone phosphate + D-Erythrose 4-phosphate (R01829, EC 4.1.2.13). Catalysed by fructose-bisphosphate aldolase, class I: F8237_20365; fructose-bisphosphate aldolase, class II: F8237_06910, F8237_20375.
(9) From the product of step 7: D-Erythrose 4-phosphate + D-Fructose 6-phosphate <=> Sedoheptulose 7-phosphate + D-Glyceraldehyde 3-phosphate. Sedoheptulose 7-phosphate + D-Glyceraldehyde 3-phosphate <=> D-Erythrose 4-phosphate + D-Fructose 6-phosphate (R08575, EC 2.2.1.2). Catalysed by transaldolase / glucose-6-phosphate isomerase: F8237_22955.
(10) From the product of step 8: Sedoheptulose 1,7-bisphosphate => Sedoheptulose 7-phosphate. Sedoheptulose 1,7-bisphosphate + H2O <=> Sedoheptulose 7-phosphate + Orthophosphate (R01845, EC 3.1.3.11, 3.1.3.37). Catalysed by fructose-1,6-bisphosphatase II / sedoheptulose-1,7-bisphosphatase: glpX.
(11) Sedoheptulose 7-phosphate + D-Glyceraldehyde 3-phosphate <=> D-Ribose 5-phosphate + D-Xylulose 5-phosphate (R01641, EC 2.2.1.1). Catalysed by transketolase: tkt, F8237_26280, F8237_26285.
(12) D-Ribose 5-phosphate <=> D-Ribulose 5-phosphate (R01056, EC 5.3.1.6). Catalysed by ribose 5-phosphate isomerase A: rpiA (F8237_03505); ribose 5-phosphate isomerase B: rpiB (F8237_01320).
(13) From the product of step 11: D-Xylulose 5-phosphate <=> D-Ribulose 5-phosphate. D-Ribulose 5-phosphate <=> D-Xylulose 5-phosphate (R01529, EC 5.1.3.1). Catalysed by ribulose-phosphate 3-epimerase: F8237_06890, F8237_27880.
(14) D-Ribulose 5-phosphate => D-Ribulose 1,5-bisphosphate. ATP + D-Ribulose 5-phosphate <=> ADP + D-Ribulose 1,5-bisphosphate (R01523, EC 2.7.1.19). Catalysed by phosphoribulokinase: F8237_06920.

Pentose phosphate pathway (Pentose phosphate cycle) (module M00004, complete in this genome)
(1) beta-D-Glucose 6-phosphate => D-Glucono-1,5-lactone 6-phosphate. beta-D-Glucose 6-phosphate + NADP+ <=> D-Glucono-1,5-lactone 6-phosphate + NADPH + H+ (R02736, EC 1.1.1.363, 1.1.1.49). Catalysed by glucose-6-phosphate 1-dehydrogenase: F8237_22945. Alternatively: beta-D-Glucose 6-phosphate + NAD+ <=> D-Glucono-1,5-lactone 6-phosphate + NADH + H+ (R10907, EC 1.1.1.363). Catalysed by glucose-6-phosphate 1-dehydrogenase: F8237_22945.
(2) D-Glucono-1,5-lactone 6-phosphate => 6-Phospho-D-gluconate. D-Glucono-1,5-lactone 6-phosphate + H2O <=> 6-Phospho-D-gluconate (R02035, EC 3.1.1.31). Catalysed by 6-phosphogluconolactonase: pgl (F8237_22940); 6-phosphogluconolactonase: F8237_16735.
(3) 6-Phospho-D-gluconate => D-Ribulose 5-phosphate. 6-Phospho-D-gluconate + NADP+ <=> D-Ribulose 5-phosphate + CO2 + NADPH + H+ (R01528, EC 1.1.1.44). Catalysed by 6-phosphogluconate dehydrogenase: gnd (F8237_22950). Alternatively: 6-Phospho-D-gluconate + NAD+ <=> D-Ribulose 5-phosphate + CO2 + NADH + H+ (R10221, EC 1.1.1.343). Catalysed by 6-phosphogluconate dehydrogenase: gnd.
(4) D-Ribulose 5-phosphate <=> D-Xylulose 5-phosphate. Reaction R01529 (F8237_06890, F8237_27880), as in step 13 of module M00165.
(5) From the product of step 3: D-Ribulose 5-phosphate <=> D-Ribose 5-phosphate. Reaction R01056 (rpiA, rpiB), as in step 12 of module M00165.
(6) D-Ribose 5-phosphate + D-Xylulose 5-phosphate <=> Sedoheptulose 7-phosphate + D-Glyceraldehyde 3-phosphate. Reaction R01641 (tkt, F8237_26280, F8237_26285), as in step 11 of module M00165.
(7) Sedoheptulose 7-phosphate + D-Glyceraldehyde 3-phosphate <=> D-Erythrose 4-phosphate + D-Fructose 6-phosphate. Reaction R08575 (F8237_22955), as in step 9 of module M00165.
(8) D-Erythrose 4-phosphate + D-Xylulose 5-phosphate <=> D-Fructose 6-phosphate + D-Glyceraldehyde 3-phosphate. Reaction R01067 (tkt, F8237_26280, F8237_26285), as in step 7 of module M00165.
(9) D-Fructose 6-phosphate <=> alpha-D-Glucose 6-phosphate. alpha-D-Glucose 6-phosphate <=> D-Fructose 6-phosphate (R13199, EC 5.3.1.9). Catalysed by transaldolase / glucose-6-phosphate isomerase: F8237_22955.
(10) alpha-D-Glucose 6-phosphate <=> beta-D-Glucose 6-phosphate (R02739, EC 5.3.1.9). Catalysed by transaldolase / glucose-6-phosphate isomerase: F8237_22955.

Glycolysis (Embden-Meyerhof pathway), glucose => pyruvate (module M00001, complete in this genome)
(1) alpha-D-Glucose => alpha-D-Glucose 6-phosphate. ATP + alpha-D-Glucose <=> ADP + alpha-D-Glucose 6-phosphate (R01786, EC 2.7.1.2). Catalysed by glucokinase: glk (F8237_32590).
(2) alpha-D-Glucose 6-phosphate <=> D-Fructose 6-phosphate. Reaction R13199 (F8237_22955), as in step 9 of module M00004.
(3) D-Fructose 6-phosphate => D-Fructose 1,6-bisphosphate. ATP + D-Fructose 6-phosphate <=> ADP + D-Fructose 1,6-bisphosphate (R00756, EC 2.7.1.11). Catalysed by ATP-dependent phosphofructokinase / diphosphate-dependent phosphofructokinase: F8237_05790.
(4) D-Fructose 1,6-bisphosphate <=> Glycerone phosphate + D-Glyceraldehyde 3-phosphate. Reaction R01068 (F8237_20365, F8237_06910, F8237_20375), as in step 5 of module M00165.
(5) Glycerone phosphate <=> D-Glyceraldehyde 3-phosphate. Reaction R01015 (F8237_31615), as in step 4 of module M00165.
(6) D-Glyceraldehyde 3-phosphate <=> 3-Phospho-D-glyceroyl phosphate. Reaction R01061 (gap), as in step 3 of module M00165.
(7) 3-Phospho-D-glyceroyl phosphate <=> 3-Phospho-D-glycerate. Reaction R01512 (F8237_20380), as in step 2 of module M00165.
(8) 3-Phospho-D-glycerate <=> 2-Phospho-D-glycerate. 2-Phospho-D-glycerate <=> 3-Phospho-D-glycerate (R01518, EC 5.4.2.11). Catalysed by 2,3-bisphosphoglycerate-dependent phosphoglycerate mutase: F8237_15195, F8237_35590.
(9) 2-Phospho-D-glycerate <=> Phosphoenolpyruvate. 2-Phospho-D-glycerate <=> Phosphoenolpyruvate + H2O (R00658, EC 4.2.1.11). Catalysed by enolase 1/2/3: F8237_31710.
(10) Phosphoenolpyruvate => Pyruvate. ATP + Pyruvate <=> ADP + Phosphoenolpyruvate (R00200, EC 2.7.1.40). Catalysed by pyruvate kinase: pyk (F8237_20805).

Citrate cycle, second carbon oxidation, 2-oxoglutarate => oxaloacetate (module M00011, complete in this genome)
(1) 2-Oxoglutarate + Enzyme N6-(lipoyl)lysine => [Dihydrolipoyllysine-residue succinyltransferase] S-succinyldihydrolipoyllysine. 2-Oxoglutarate + Thiamin diphosphate <=> 3-Carboxy-1-hydroxypropyl-ThPP + CO2 (R00621, EC 1.2.4.2). Catalysed by 2-oxoglutarate dehydrogenase E1 component: F8237_16330. Then: 3-Carboxy-1-hydroxypropyl-ThPP + Enzyme N6-(lipoyl)lysine <=> [Dihydrolipoyllysine-residue succinyltransferase] S-succinyldihydrolipoyllysine + Thiamin diphosphate (R03316, EC 1.2.4.2). Catalysed by 2-oxoglutarate dehydrogenase E1 component: F8237_16330. Alternatively: 2-Oxoglutarate + Enzyme N6-(lipoyl)lysine <=> [Dihydrolipoyllysine-residue succinyltransferase] S-succinyldihydrolipoyllysine + CO2 (R01700, EC 1.2.4.2). Catalysed by 2-oxoglutarate dehydrogenase E1 component: F8237_16330.
(2) [Dihydrolipoyllysine-residue succinyltransferase] S-succinyldihydrolipoyllysine => Succinyl-CoA + Enzyme N6-(dihydrolipoyl)lysine. Succinyl-CoA + Enzyme N6-(dihydrolipoyl)lysine <=> CoA + [Dihydrolipoyllysine-residue succinyltransferase] S-succinyldihydrolipoyllysine (R02570, EC 2.3.1.61). Catalysed by 2-oxoglutarate dehydrogenase E2 component (dihydrolipoamide succinyltransferase): odhB (F8237_16335).
(3) Enzyme N6-(dihydrolipoyl)lysine => Enzyme N6-(lipoyl)lysine. Enzyme N6-(dihydrolipoyl)lysine + NAD+ <=> Enzyme N6-(lipoyl)lysine + NADH + H+ (R07618, EC 1.8.1.4). Catalysed by dihydrolipoyl dehydrogenase: F8237_16345, lpdA (F8237_31760).
* Alternative to steps 1-2: 2-Oxoglutarate <=> Succinyl-CoA. 2 Reduced ferredoxin + Succinyl-CoA + CO2 + 2 H+ <=> 2 Oxidized ferredoxin + 2-Oxoglutarate + CoA (R01197, EC 1.2.7.11, 1.2.7.3). Catalysed by 2-oxoglutarate/2-oxoacid ferredoxin oxidoreductase subunit alpha: F8237_23015; 2-oxoglutarate/2-oxoacid ferredoxin oxidoreductase subunit beta: F8237_23010.
(4) Succinyl-CoA <=> Succinate. ATP + Succinate + CoA <=> ADP + Orthophosphate + Succinyl-CoA (R00405, EC 6.2.1.5). Catalysed by succinyl-CoA synthetase alpha subunit: sucD (F8237_16325); succinyl-CoA synthetase beta subunit: sucC (F8237_16315). Alternatively: Succinyl-CoA + Acetate <=> Acetyl-CoA + Succinate (R10343, EC 2.8.3.18). Catalysed by succinyl-CoA:acetate CoA-transferase: F8237_16755.
(5) Succinate <=> Fumarate. Quinone + Succinate <=> Hydroquinone + Fumarate (R02164, EC 1.3.5.1). Catalysed by succinate dehydrogenase flavoprotein subunit: F8237_16020; succinate dehydrogenase iron-sulfur subunit: F8237_02520, F8237_16015; succinate dehydrogenase cytochrome b subunit: sdhC (F8237_02525), sdhC (F8237_16030); succinate dehydrogenase membrane anchor subunit: sdhD (F8237_02530), sdhD (F8237_16025).
(6) Fumarate <=> (S)-Malate. (S)-Malate <=> Fumarate + H2O (R01082, EC 4.2.1.2). Catalysed by fumarate hydratase, class I: F8237_27310; fumarate hydratase, class II: fumC (F8237_24180).
(7) (S)-Malate <=> Oxaloacetate. (S)-Malate + NAD+ <=> Oxaloacetate + NADH + H+ (R00342, EC 1.1.1.37). Catalysed by malate dehydrogenase: mdh (F8237_16310).

Glyoxylate cycle (module M00012, complete in this genome)
(1) Acetyl-CoA + Oxaloacetate <=> Citrate. Citrate + CoA <=> Acetyl-CoA + H2O + Oxaloacetate (R00351, EC 2.3.3.1). Catalysed by citrate synthase: F8237_17370, F8237_17375, gltA (F8237_31515).
(2) Citrate => cis-Aconitate. Citrate <=> cis-Aconitate + H2O (R01325, EC 4.2.1.3). Catalysed by aconitate hydratase: acnA (F8237_16260).
(3) cis-Aconitate => Isocitrate. Isocitrate <=> cis-Aconitate + H2O (R01900, EC 4.2.1.3). Catalysed by aconitate hydratase: acnA.
(4) Isocitrate => Glyoxylate. Isocitrate <=> Succinate + Glyoxylate (R00479, EC 4.1.3.1). Catalysed by isocitrate/methylisocitrate lyase: F8237_07660.
(5) Acetyl-CoA + Glyoxylate <=> (S)-Malate. (S)-Malate + CoA <=> Acetyl-CoA + H2O + Glyoxylate (R00472, EC 2.3.3.9). Catalysed by malate synthase: F8237_20100.
(6) (S)-Malate <=> Oxaloacetate. Reaction R00342 (mdh), as in step 7 of module M00011.

Glycine cleavage system (module M00621, complete in this genome)
(1) Glycine + Lipoylprotein <=> [Protein]-S8-aminomethyldihydrolipoyllysine + CO2 (R03425, EC 1.4.4.2). Catalysed by glycine cleavage system P protein (glycine dehydrogenase): gcvP (F8237_27535).
(2) [Protein]-S8-aminomethyldihydrolipoyllysine + Tetrahydrofolate <=> Dihydrolipoylprotein + 5,10-Methylenetetrahydrofolate + Ammonia (R04125, EC 2.1.2.10). Catalysed by glycine cleavage system T protein (aminomethyltransferase): gcvT (F8237_27545).
(3) Dihydrolipoylprotein => Lipoylprotein. Dihydrolipoylprotein + NAD+ <=> Lipoylprotein + NADH + H+ (R03815, EC 1.8.1.4). Catalysed by dihydrolipoyl dehydrogenase: F8237_16345, lpdA.
(4) From the substrate of step 2: Glycine + Tetrahydrofolate => Ammonia + 5,10-Methylenetetrahydrofolate. Glycine + Tetrahydrofolate + NAD+ <=> 5,10-Methylenetetrahydrofolate + Ammonia + CO2 + NADH + H+ (R01221, EC 1.4.1.27). Catalysed by glycine cleavage system P protein (glycine dehydrogenase): gcvP; dihydrolipoyl dehydrogenase: F8237_16345, lpdA; glycine cleavage system T protein (aminomethyltransferase): gcvT; glycine cleavage system H protein: gcvH (F8237_27540).

Serine biosynthesis, glycerate-3P => serine (module M00020, complete in this genome)
(1) 3-Phospho-D-glycerate => 3-Phosphonooxypyruvate. 3-Phospho-D-glycerate + NAD+ <=> 3-Phosphonooxypyruvate + NADH + H+ (R01513, EC 1.1.1.95). Catalysed by D-3-phosphoglycerate dehydrogenase / 2-oxoglutarate reductase: F8237_04170, F8237_05500, F8237_09640, serA (F8237_12275), F8237_21120, F8237_22640, F8237_24030, F8237_32550.
(2) 3-Phosphonooxypyruvate => O-Phospho-L-serine. O-Phospho-L-serine + 2-Oxoglutarate <=> 3-Phosphonooxypyruvate + L-Glutamate (R04173, EC 2.6.1.52). Catalysed by phosphoserine aminotransferase: F8237_09650.
(3) O-Phospho-L-serine => L-Serine. O-Phospho-L-serine + H2O <=> L-Serine + Orthophosphate (R00582, EC 3.1.3.3). Catalysed by phosphoserine phosphatase: serB (F8237_24260).

Propanoyl-CoA metabolism, propanoyl-CoA => succinyl-CoA (module M00741, complete in this genome)
(1) Propanoyl-CoA => (S)-Methylmalonyl-CoA. ATP + Propanoyl-CoA + HCO3- <=> ADP + Orthophosphate + (S)-Methylmalonyl-CoA (R01859, EC 6.4.1.3). Catalysed by propionyl-CoA carboxylase alpha subunit: F8237_29985; propionyl-CoA carboxylase beta subunit: F8237_29565.
(2) (S)-Methylmalonyl-CoA => (R)-Methylmalonyl-CoA. (R)-Methylmalonyl-CoA <=> (S)-Methylmalonyl-CoA (R02765, EC 5.1.99.1). Catalysed by methylmalonyl-CoA/ethylmalonyl-CoA epimerase: mce (F8237_31225).
(3) (R)-Methylmalonyl-CoA <=> Succinyl-CoA (R00833, EC 5.4.99.2). Catalysed by methylmalonyl-CoA mutase: F8237_04755, scpA (F8237_04765).

Cysteine biosynthesis, serine => cysteine (module M00021, complete in this genome)
(1) L-Serine => O-Acetyl-L-serine. L-Serine + Acetyl-CoA <=> O-Acetyl-L-serine + CoA (R00586, EC 2.3.1.30). Catalysed by serine O-acetyltransferase: F8237_08065, F8237_20705, cysE (F8237_28390).
(2) O-Acetyl-L-serine + Hydrogen sulfide => L-Cysteine. O-Acetyl-L-serine + Hydrogen sulfide <=> L-Cysteine + Acetate (R00897, EC 2.5.1.47). Catalysed by cysteine synthase: F8237_17150, cysK (F8237_32180), F8237_33710.

CAM (Crassulacean acid metabolism), light (module M00169, complete in this genome)
(1) (S)-Malate <=> Pyruvate + CO2. (S)-Malate + NADP+ <=> Pyruvate + CO2 + NADPH + H+ (R00216, EC 1.1.1.40). Catalysed by malate dehydrogenase (oxaloacetate-decarboxylating)(NADP+): F8237_00945, F8237_24405.
(2) Pyruvate => Phosphoenolpyruvate. ATP + Pyruvate + Orthophosphate <=> AMP + Phosphoenolpyruvate + Diphosphate (R00206, EC 2.7.9.1). Catalysed by pyruvate, orthophosphate dikinase: F8237_07180, F8237_07305.

Reductive citrate cycle (Arnon-Buchanan cycle) (module M00173, partly present)
(1) Acetyl-CoA <=> Pyruvate. 2 Reduced ferredoxin + Acetyl-CoA + CO2 + 2 H+ <=> 2 Oxidized ferredoxin + Pyruvate + CoA (R01196, EC 1.2.7.11). Catalysed by 2-oxoglutarate/2-oxoacid ferredoxin oxidoreductase subunit alpha: F8237_23015; 2-oxoglutarate/2-oxoacid ferredoxin oxidoreductase subunit beta: F8237_23010.
(2) Pyruvate => Phosphoenolpyruvate. ATP + Pyruvate + H2O <=> AMP + Phosphoenolpyruvate + Orthophosphate (R00199, EC 2.7.9.2). Catalysed by pyruvate, water dikinase: ppsA (F8237_33300). Alternatively: Reaction R00206 (F8237_07180, F8237_07305), as in step 2 of module M00169.
(3) Phosphoenolpyruvate => Oxaloacetate. Orthophosphate + Oxaloacetate <=> H2O + Phosphoenolpyruvate + CO2 (R00345, EC 4.1.1.31). Catalysed by phosphoenolpyruvate carboxylase: F8237_05310.
(4) Oxaloacetate <=> (S)-Malate. Reaction R00342 (mdh), as in step 7 of module M00011.
(5) (S)-Malate <=> Fumarate. Reaction R01082 (F8237_27310, fumC), as in step 6 of module M00011.
(6) Fumarate <=> Succinate. Reaction R02164 (F8237_16020, F8237_02520, F8237_16015, sdhC, sdhD), as in step 5 of module M00011.
(7) Succinate <=> Succinyl-CoA. Reaction R00405 (sucD, sucC), as in step 4 of module M00011.
(8) Succinyl-CoA <=> 2-Oxoglutarate. Reaction R01197 (F8237_23015, F8237_23010), as in the alternative to steps 1-2 of module M00011.
(9) 2-Oxoglutarate <=> Isocitrate. Reaction R00267. No gene is listed for this step.
(10) Isocitrate => cis-Aconitate. Reaction R01900 (acnA), as in step 3 of module M00012.
(11) cis-Aconitate => Citrate. Reaction R01325 (acnA), as in step 2 of module M00012.
(12) Citrate => (3S)-Citryl-CoA. Reaction R01322. No gene is listed for this step.
(13) (3S)-Citryl-CoA => Oxaloacetate + Acetyl-CoA. Reaction R00354. No gene is listed for this step.

Photorespiration (module M00532, partly present)
(1) D-Ribulose 1,5-bisphosphate => 2-Phosphoglycolate + 3-Phospho-D-glycerate. D-Ribulose 1,5-bisphosphate + Oxygen <=> 3-Phospho-D-glycerate + 2-Phosphoglycolate (R03140, EC 4.1.1.39). Catalysed by ribulose-bisphosphate carboxylase large chain: F8237_06905; ribulose-bisphosphate carboxylase small chain: F8237_06900.
(2) 2-Phosphoglycolate => Glycolate. Reaction R01334. No gene is listed for this step.
(3) Glycolate + Oxygen => Glyoxylate + Hydrogen peroxide. Reaction R00475. No gene is listed for this step.
(4) Hydrogen peroxide => Oxygen. 2 Hydrogen peroxide <=> Oxygen + 2 H2O (R00009, EC 1.11.1.6). Catalysed by catalase: F8237_00180.
(5) From the product of step 3: Glyoxylate + L-Glutamate => 2-Oxoglutarate + Glycine. Glycine + 2-Oxoglutarate <=> Glyoxylate + L-Glutamate (R00372, EC 2.6.1.44). Catalysed by alanine-glyoxylate transaminase / serine-glyoxylate transaminase / serine-pyruvate transaminase: F8237_16710, F8237_26235.
* Alternative to step 5: Glyoxylate => Glycine. L-Alanine + Glyoxylate <=> Pyruvate + Glycine (R00369, EC 2.6.1.44). Catalysed by alanine-glyoxylate transaminase / serine-glyoxylate transaminase / serine-pyruvate transaminase: F8237_16710, F8237_26235.
(6) Glycine => L-Serine. 5,10-Methylenetetrahydrofolate + Glycine + H2O <=> Tetrahydrofolate + L-Serine (R00945, EC 2.1.2.1). Catalysed by glycine hydroxymethyltransferase: F8237_30705.
(7) L-Serine + Glyoxylate <=> Hydroxypyruvate + Glycine (R00588, EC 2.6.1.45). Catalysed by alanine-glyoxylate transaminase / serine-glyoxylate transaminase / serine-pyruvate transaminase: F8237_16710, F8237_26235.
(8) Hydroxypyruvate => D-Glycerate. Reaction R01388 or R01392. No gene is listed for this step.
(9) D-Glycerate => 3-Phospho-D-glycerate. Reaction R01514. No gene is listed for this step.
(10) From the product of step 7: Glycine => Ammonia. Reaction R01221 (gcvP, F8237_16345, lpdA, gcvT, gcvH), as in step 4 of module M00621.

Semi-phosphorylative Entner-Doudoroff pathway, gluconate => glycerate-3P (module M00308, partly present)
(1) D-Gluconic acid => 2-Dehydro-3-deoxy-D-gluconate. Reaction R01538. No gene is listed for this step.
(2) 2-Dehydro-3-deoxy-D-gluconate => 2-Dehydro-3-deoxy-6-phospho-D-gluconate. ATP + 2-Dehydro-3-deoxy-D-gluconate <=> ADP + 2-Dehydro-3-deoxy-6-phospho-D-gluconate (R01541, EC 2.7.1.45). Catalysed by 2-dehydro-3-deoxygluconokinase: F8237_02210.
(3) 2-Dehydro-3-deoxy-6-phospho-D-gluconate <=> D-Glyceraldehyde 3-phosphate + Pyruvate (R05605, EC 4.1.2.14). Catalysed by 2-dehydro-3-deoxyphosphogluconate aldolase / (4S)-4-hydroxy-2-oxoglutarate aldolase: eda (F8237_02205).
(4) D-Glyceraldehyde 3-phosphate <=> 3-Phospho-D-glyceroyl phosphate. Reaction R01061 (gap), as in step 3 of module M00165.
(5) 3-Phospho-D-glyceroyl phosphate <=> 3-Phospho-D-glycerate. Reaction R01512 (F8237_20380), as in step 2 of module M00165.

Further reactions
* Acetyl-CoA => Malonyl-CoA. ATP + Acetyl-CoA + HCO3- <=> ADP + Orthophosphate + Malonyl-CoA (R00742, EC 6.4.1.2). Catalysed by acetyl-CoA carboxylase, biotin carboxylase subunit: accC (F8237_00310); acetyl-CoA carboxylase carboxyl transferase subunit alpha: F8237_17330; acetyl-CoA carboxylase carboxyl transferase subunit beta: F8237_14865; acetyl-CoA carboxylase biotin carboxyl carrier protein: F8237_00305.
* 3-Hydroxypropionyl-CoA => Propenoyl-CoA. 3-Hydroxypropionyl-CoA <=> Propenoyl-CoA + H2O (R03045, EC 4.2.1.17). Catalysed by 3-hydroxyacyl-CoA dehydrogenase / enoyl-CoA hydratase / 3-hydroxybutyryl-CoA epimerase: F8237_07790, F8237_18785.
* 3-Methylfumaryl-CoA => (3S)-Citramalyl-CoA. 3-Methylfumaryl-CoA + H2O <=> (3S)-Citramalyl-CoA (R09282, EC 4.2.1.153). Catalysed by 3-methylfumaryl-CoA hydratase: F8237_09020.
* Crotonoyl-CoA <=> (S)-3-Hydroxybutanoyl-CoA. (S)-3-Hydroxybutanoyl-CoA <=> Crotonoyl-CoA + H2O (R03026, EC 4.2.1.150, 4.2.1.17). Catalysed by short-chain-enoyl-CoA hydratase: F8237_28330, F8237_33480; 3-hydroxyacyl-CoA dehydrogenase / enoyl-CoA hydratase / 3-hydroxybutyryl-CoA epimerase: F8237_07790, F8237_18785.
* (S)-3-Hydroxybutanoyl-CoA <=> Acetoacetyl-CoA. (S)-3-Hydroxybutanoyl-CoA + NAD+ <=> Acetoacetyl-CoA + NADH + H+ (R01975, EC 1.1.1.35). Catalysed by 3-hydroxyacyl-CoA dehydrogenase / enoyl-CoA hydratase / 3-hydroxybutyryl-CoA epimerase: F8237_07790, F8237_18785; 3-hydroxyacyl-CoA dehydrogenase: F8237_19755.
* Acetoacetyl-CoA <=> Acetyl-CoA. 2 Acetyl-CoA <=> CoA + Acetoacetyl-CoA (R00238, EC 2.3.1.16, 2.3.1.9). Catalysed by acetyl-CoA C-acetyltransferase: F8237_02110, F8237_05405, F8237_07795, F8237_09635, F8237_11195, F8237_17190, F8237_18790, F8237_25465, F8237_29645, F8237_35130.
* Acetoacetyl-CoA <=> (R)-3-Hydroxybutanoyl-CoA. (R)-3-Hydroxybutanoyl-CoA + NADP+ <=> Acetoacetyl-CoA + NADPH + H+ (R01977, EC 1.1.1.36). Catalysed by acetoacetyl-CoA reductase: phbB (F8237_17195).
* (2S)-Ethylmalonyl-CoA <=> (2R)-Ethylmalonyl-CoA (R09979, EC 5.1.99.1). Catalysed by methylmalonyl-CoA/ethylmalonyl-CoA epimerase: mce.
* D-Glycerate => 2-Phospho-D-glycerate. D-Glycerate + ATP <=> 2-Phospho-D-glycerate + ADP (R08572, EC 2.7.1.165). Catalysed by glycerate 2-kinase: F8237_19705.
* Acetate <=> Acetyl phosphate. ATP + Acetate <=> ADP + Acetyl phosphate (R00315, EC 2.7.2.1). Catalysed by acetate kinase: F8237_07295.
* Acetate => Acetyl-CoA. ATP + Acetate + CoA <=> AMP + Diphosphate + Acetyl-CoA (R00235, EC 6.2.1.1). Catalysed by acetyl-CoA synthetase: F8237_02065, F8237_09485, acs (F8237_15735).
* 10-Formyltetrahydrofolate => 5,10-Methenyltetrahydrofolate. 5,10-Methenyltetrahydrofolate + H2O <=> 10-Formyltetrahydrofolate + H+ (R01655, EC 3.5.4.9). Catalysed by methylenetetrahydrofolate dehydrogenase (NADP+) / methenyltetrahydrofolate cyclohydrolase: folD (F8237_15870).
* 5,10-Methenyltetrahydrofolate => 5,10-Methylenetetrahydrofolate. 5,10-Methylenetetrahydrofolate + NADP+ <=> 5,10-Methenyltetrahydrofolate + NADPH (R01220, EC 1.5.1.5). Catalysed by methylenetetrahydrofolate dehydrogenase (NADP+) / methenyltetrahydrofolate cyclohydrolase: folD.
* 5,10-Methylenetetrahydrofolate => 5-Methyltetrahydrofolate. 5-Methyltetrahydrofolate + NAD+ <=> 5,10-Methylenetetrahydrofolate + NADH + H+ (R07168, EC 1.5.1.54). Catalysed by methylenetetrahydrofolate reductase (NADH): metF (F8237_19815).
* 3-Oxopropanoate => Acetyl-CoA. 3-Oxopropanoate + CoA + NAD+ <=> Acetyl-CoA + CO2 + NADH + H+ (R00705, EC 1.2.1.18, 1.2.1.27). Catalysed by malonate-semialdehyde dehydrogenase (acetylating) / methylmalonate-semialdehyde dehydrogenase: F8237_02085.
* 3-Oxopropanoate => Acetyl-CoA. 3-Oxopropanoate + CoA + NADP+ <=> Acetyl-CoA + CO2 + NADPH + H+ (R00706, EC 1.2.1.18). Catalysed by malonate-semialdehyde dehydrogenase (acetylating) / methylmalonate-semialdehyde dehydrogenase: F8237_02085.
* Oxaloacetate => Phosphoenolpyruvate. ATP + Oxaloacetate <=> ADP + Phosphoenolpyruvate + CO2 (R00341, EC 4.1.1.49). Catalysed by phosphoenolpyruvate carboxykinase (ATP): F8237_18740.
* Citrate <=> Isocitrate (R01324, EC 4.2.1.3). Catalysed by aconitate hydratase: acnA.
* D-Ribose 5-phosphate <=> 5-Phospho-alpha-D-ribose 1-diphosphate. ATP + D-Ribose 5-phosphate <=> AMP + 5-Phospho-alpha-D-ribose 1-diphosphate (R01049, EC 2.7.6.1). Catalysed by ribose-phosphate pyrophosphokinase: prs (F8237_04495), F8237_09925.
* (Z)-But-2-ene-1,2,3-tricarboxylate <=> (2S,3R)-3-Hydroxybutane-1,2,3-tricarboxylate. (2S,3R)-3-Hydroxybutane-1,2,3-tricarboxylate <=> (Z)-But-2-ene-1,2,3-tricarboxylate + H2O (R04425, EC 4.2.1.99). Catalysed by aconitate hydratase A / 2-methylisocitrate dehydratase: acnA.
* Pyruvate => Acetyl-CoA. Pyruvate + CoA + NAD+ <=> Acetyl-CoA + CO2 + NADH + H+ (R00209, EC 1.2.1.104). Catalysed by pyruvate dehydrogenase E1 component subunit alpha: pdhA (F8237_31735); pyruvate dehydrogenase E1 component subunit beta: F8237_31740; pyruvate dehydrogenase E1 component: F8237_05910; dihydrolipoyl dehydrogenase: F8237_16345, lpdA; pyruvate dehydrogenase E2 component (dihydrolipoyllysine-residue acetyltransferase): F8237_31755.
* (S)-3-Hydroxybutanoyl-CoA <=> Acetoacetyl-CoA. (S)-3-Hydroxybutanoyl-CoA + NADP+ <=> Acetoacetyl-CoA + NADPH + H+ (R01976, EC 1.1.1.157). Catalysed by 3-hydroxybutyryl-CoA dehydrogenase: F8237_11440, F8237_25235, F8237_26015.
* 2-Oxoglutarate => Succinyl-CoA. 2-Oxoglutarate + CoA + NAD+ <=> Succinyl-CoA + CO2 + NADH + H+ (R08549, EC 1.2.1.105). Catalysed by 2-oxoglutarate dehydrogenase E1 component: F8237_16330; dihydrolipoyl dehydrogenase: F8237_16345, lpdA; 2-oxoglutarate dehydrogenase E2 component (dihydrolipoamide succinyltransferase): odhB.
* alpha-D-Glucose 6-phosphate <=> beta-D-Fructose 6-phosphate (R02740, EC 5.3.1.9). Catalysed by transaldolase / glucose-6-phosphate isomerase: F8237_22955.
* L-Serine => Ammonia + Pyruvate. L-Serine <=> Pyruvate + Ammonia (R00220, EC 4.3.1.19). Catalysed by threonine dehydratase: F8237_24275, F8237_26870, F8237_31965.
* Formate => CO2. Formate + NAD+ <=> H+ + CO2 + NADH (R00519, EC 1.17.1.9). Catalysed by formate dehydrogenase major subunit: F8237_04390, F8237_08330; formate dehydrogenase iron-sulfur subunit: F8237_04385; formate dehydrogenase subunit delta: F8237_04400; formate dehydrogenase subunit gamma: F8237_04380; formate dehydrogenase beta subunit: F8237_08335.
* D-Gluconic acid => 6-Phospho-D-gluconate. ATP + D-Gluconic acid <=> ADP + 6-Phospho-D-gluconate (R01737, EC 2.7.1.12). Catalysed by gluconokinase: F8237_22935.
* Formaldehyde => Formate. S-Formylglutathione + H2O <=> Formate + Glutathione (R00527, EC 3.1.2.12). Catalysed by S-formylglutathione hydrolase: fghA (F8237_25425).
* Formaldehyde => Formate. Glutathione + Formaldehyde <=> S-(Hydroxymethyl)glutathione (R06982, EC 4.4.1.22). Catalysed by S-(hydroxymethyl)glutathione synthase: gfa (F8237_25275).
* Formaldehyde => Formate. S-(Hydroxymethyl)glutathione + NAD+ <=> S-Formylglutathione + NADH + H+ (R06983, EC 1.1.1.284). Catalysed by S-(hydroxymethyl)glutathione dehydrogenase / alcohol dehydrogenase: F8237_19340, F8237_25280.
* Links beta-D-Glucose and D-Glucono-1,5-lactone. beta-D-Glucose + NAD+ <=> D-Glucono-1,5-lactone + NADH + H+ (R01520, EC 1.1.1.47). Catalysed by glucose 1-dehydrogenase: F8237_20565, F8237_22685.
* D-Glucono-1,5-lactone => D-Gluconic acid. D-Glucono-1,5-lactone + H2O <=> D-Gluconic acid (R01519, EC 3.1.1.17). Catalysed by gluconolactonase: F8237_05900, F8237_05940, F8237_23185, F8237_24535.
* Links beta-D-Glucose and D-Glucono-1,5-lactone. beta-D-Glucose + NADP+ <=> D-Glucono-1,5-lactone + NADPH + H+ (R01521, EC 1.1.1.47). Catalysed by glucose 1-dehydrogenase: F8237_20565, F8237_22685.

Modules complete in this genome
* Serine biosynthesis, glycerate-3P => serine (M00020)
* Cysteine biosynthesis, serine => cysteine (M00021)
* Citrate cycle, second carbon oxidation, 2-oxoglutarate => oxaloacetate (M00011)
* Glyoxylate cycle (M00012)
* Glycolysis, core module involving three-carbon compounds (M00002)
* Pentose phosphate pathway (Pentose phosphate cycle) (M00004)
* PRPP biosynthesis, ribose-5P => PRPP (M00005)
* Pentose phosphate pathway, oxidative phase, glucose-6P => ribulose-5P (M00006)
* Glycolysis (Embden-Meyerhof pathway), glucose => pyruvate (M00001)
* Pentose phosphate pathway, non-oxidative phase, fructose-6P => ribose-5P (M00007)
* Propanoyl-CoA metabolism, propanoyl-CoA => succinyl-CoA (M00741)
* Glycine cleavage system (M00621)
* CAM (Crassulacean acid metabolism), dark (M00168)
* Pyruvate oxidation, pyruvate => acetyl-CoA (M00307)
* Reductive pentose phosphate cycle (Calvin cycle) (M00165)
* CAM (Crassulacean acid metabolism), light (M00169)
